D3R19 (sirno/niche_expansion_data): Central Metabolism
Organism: an organism or community that the file does not name
4 reactions and 7 genes.
The model file names no subsystems; reactions are grouped by the subsystem or pathway that their identifiers have in BiGG, VMH, KEGG or MetaCyc, so a group may be only a fragment of its pathway.

- Butanoyl-CoA <-> Isobutyryl-CoA in the cytosol. Isobutyryl-CoA mutase (EC 5.4.99.13), encoded by SEED_fig_6666666_289145_peg_884.
- Myo-Inositol + NAD+ -> H+ + NADH + 2-Inosose in the cytosol. Inositol 2-dehydrogenase (EC 1.1.1.18), encoded by SEED_fig_6666666_289145_peg_2284.
- Acetoacetate + Succinyl-CoA -> Acetoacetyl-CoA + Succinate in the cytosol. 3-oxoacid CoA-transferase (Succinyl-CoA: acetoacetate) (EC 2.8.3.5), encoded by SEED_fig_6666666_289145_peg_1830 or SEED_fig_6666666_289145_peg_1831 or (SEED_fig_6666666_289145_peg_1830 and SEED_fig_6666666_289145_peg_1831).
- Menaquinone 8 [cytosol] + Succinate [cytosol] + 2 H+ [periplasm] -> Fumarate [cytosol] + 2 H+ [cytosol] + Menaquinol 8 [cytosol]. Fumarate reductase / succinate dehydrogenase (irreversible) (periplasmic, membrane potential dissipating), encoded by SEED_fig_6666666_289145_peg_3397 and SEED_fig_6666666_289145_peg_3398 and SEED_fig_6666666_289145_peg_3399.